One subsystem of 486698.10 (emmamglass/ProbioticsAndWomensHealth), a genome-scale metabolic model of Mycobacterium riyadhense: 17 reactions and 12 genes.
The model file names no subsystems; reactions are grouped by the subsystem or pathway that their identifiers have in BiGG, VMH, KEGG or MetaCyc, so a group may be only a fragment of its pathway.
Gene identifiers with a prefix, such as msa:Mycsm_05758, appear to be sequence matches in KEGG and can belong to other species.

1. 11-Deoxycortisol delta5-delat4-isomerase, EC 1.1.1.145, 5.3.3.1
   Cortodoxone + NADH + H+ ⇌ 17alpha,21-Dihydroxypregnenolone + NAD  (cytosol)
   Genes: msa:Mycsm_05758 or mmal:CKJ54_02650 or mul:MUL_0468

2. 3Beta-Hydroxyandrost-5-En-17-One:Nad+ 3-Oxidoreductase/Delta5-Delta-4 Isomerase, EC 1.1.1.145, 5.3.3.1
   DHA + NAD ⇌ Androstenedione + NADH + H+  (cytosol)
   Genes: msa:Mycsm_05758 or mmal:CKJ54_02650 or mul:MUL_0468

3. Testosterone delta5-delat4-isomerase, EC 1.1.1.145, 5.3.3.1
   Testosterone + NADH + H+ ⇌ Androstenediol + NAD  (cytosol)
   Genes: msa:Mycsm_05758 or mmal:CKJ54_02650 or mul:MUL_0468

4. 16alpha-Hydroxyandrost-4-ene-3,17-dione delta5-delat4-isomerase, EC 1.1.1.145, 5.3.3.1
   4-Androsten-16alpha-ol-3,17-dione + NADH + H+ ⇌ 16alpha-Hydroxydehydroepiandrosterone + NAD  (cytosol)
   Genes: msa:Mycsm_05758 or mmal:CKJ54_02650 or mul:MUL_0468

5. Pregnenolone:NAD+ 3-oxidoreductase, EC 1.1.1.145, 5.3.3.1
   Pregnenolone + NAD ⇌ Progesterone + NADH + H+  (cytosol)
   Genes: msa:Mycsm_05758 or mmal:CKJ54_02650 or mul:MUL_0468

6. 5alpha-pregnane-3,20-dione:NADP+ 5-oxidoreductase, EC 1.3.1.22, 1.3.1.30
   5alpha-Pregnane-3,20-dione + NADP ⇌ NADPH + H+ + Progesterone  (cytosol)
   Genes: lla:L176238

7. Cortisol delta5-delat4-isomerase, EC 1.1.1.145, 5.3.3.1
   Cortisol + NADH + H+ ⇌ 11beta,17alpha,21-Trihydroxypregnenolone + NAD  (cytosol)
   Genes: msa:Mycsm_05758 or mmal:CKJ54_02650 or mul:MUL_0468

8. 21-Hydroxypregnenolone:NAD+ 3-oxidoreductase, EC 1.1.1.145, 5.3.3.1
   21-Hydroxypregnenolone + NAD ⇌ DOC + NADH + H+  (cytosol)
   Genes: msa:Mycsm_05758 or mmal:CKJ54_02650 or mul:MUL_0468

9. 5alpha-Dihydrodeoxycorticosterone:NADP+ 5-oxidoreductase, EC 1.3.1.30
   NADPH + H+ + DOC ⇌ Allopregnane-21-ol-3,20-dione + NADP  (cytosol)
   Genes: lla:L176238

10. 17alpha-Hydroxypregnenolone:NAD+ 3-oxidoreductase, EC 1.1.1.145, 5.3.3.1
   17alpha-Hydroxypregnenolone + NAD ⇌ 17alpha-Hydroxyprogesterone + NADH + H+  (cytosol)
   Genes: msa:Mycsm_05758 or mmal:CKJ54_02650 or mul:MUL_0468

11. Cortol:NAD+ oxidoreductase, EC 1.1.1.53
   Cortol + NAD ⇌ Urocortisol + NADH + H+  (cytosol)
   Genes: mkn:MKAN_28930 or aak:AA2016_6632 or nsl:BOX37_14000 or mmi:MMAR_0387 or mkn:MKAN_00800

12. Cortolone:NAD+ oxidoreductase, EC 1.1.1.53
   Cortolone + NAD ⇌ Urocortisone + NADH + H+  (cytosol)
   Genes: mkn:MKAN_28930 or aak:AA2016_6632 or nsl:BOX37_14000 or mmi:MMAR_0387 or mkn:MKAN_00800

13. 3Alpha,20Alpha,21-Trihydroxy-5Beta-Pregnane-11-One:Nad+ Oxidoreductase, EC 1.1.1.53
   3alpha,20alpha,21-Trihydroxy-5beta-pregnane-11-one + NAD ⇌ 5beta-Pregnane-3alpha,21-diol-11,20-dione + NADH + H+  (cytosol)
   Genes: mkn:MKAN_28930 or aak:AA2016_6632 or nsl:BOX37_14000 or mmi:MMAR_0387 or mkn:MKAN_00800

14. Pregnanediol:NAD+ oxidoreductase, EC 1.1.1.53
   Diol + NAD ⇌ 3alpha-Hydroxy-5beta-pregnane-20-one + NADH + H+  (cytosol)
   Genes: mkn:MKAN_28930 or aak:AA2016_6632 or nsl:BOX37_14000 or mmi:MMAR_0387 or mkn:MKAN_00800

15. Estrone 3-sulfate sulfohydrolase, EC 3.1.6.1, 3.1.6.2
   Estrone 3-sulfate + H2O → Estrone + Sulfate + H+  (cytosol)
   Genes: vir:X953_15095 or cmag:CBW24_06020

16. rxn03260, EC 2.1.1.6
   2-OH-Estradiol + S-Adenosyl-L-methionine ⇌ 2-Methoxyestradiol-17beta + S-Adenosyl-homocysteine + H+  (cytosol)
   Genes: mtu:Rv1703c

17. S-Adenosyl-L-Methionine:2-Hydroxyestrone O-Methyltransferase, EC 2.1.1.6
   2-Hydroxyestrone + S-Adenosyl-L-methionine ⇌ 2-Methoxyestrone + S-Adenosyl-homocysteine + H+  (cytosol)
   Genes: mtu:Rv1703c

Genes: msa:Mycsm_05758, mmal:CKJ54_02650, mul:MUL_0468, mkn:MKAN_28930, aak:AA2016_6632, nsl:BOX37_14000, mmi:MMAR_0387, mkn:MKAN_00800, vir:X953_15095, cmag:CBW24_06020, lla:L176238, mtu:Rv1703c

Subsystem: Steroid hormone biosynthesis